KBase model GCF_000020625.1: Streptomycin biosynthesis
Organism: Prosthecochloris aestuarii DSM 271
6 reactions and 12 genes.
The model file names no subsystems; reactions are grouped by the subsystem or pathway that their identifiers have in BiGG, VMH, KEGG or MetaCyc, so a group may be only a fragment of its pathway.

- Glucose-1-phosphate + TTP <=> PPi + dTDPglucose in the cytosol. dTTP:alpha-D-glucose-1-phosphate thymidylyltransferase (EC 2.7.7.24), encoded by PAES_RS08790 and PAES_RS08630 and PAES_RS04035 and PAES_RS09235.
- dTDPglucose => H2O + dTDP-4-oxo-6-deoxy-D-glucose in the cytosol. dTDPglucose 4,6-hydro-lyase (EC 4.2.1.46), encoded by PAES_RS07555 and PAES_RS08780 and PAES_RS08615.
- dTDP-4-oxo-6-deoxy-D-glucose <=> dTDP-4-oxo-L-rhamnose in the cytosol. dTDP-4-dehydro-6-deoxy-D-glucose 3,5-epimerase (EC 5.1.3.13), encoded by PAES_RS08625 and PAES_RS08785.
- NADP + dTDP-rhamnose <=> NADPH + H+ + dTDP-4-oxo-L-rhamnose in the cytosol. dTDP-6-deoxy-L-mannose:NADP+ 4-oxidoreductase (EC 1.1.1.133), encoded by PAES_RS08620.
- H2O + Inositol 3-phosphate => Phosphate + L-Inositol in the cytosol. 1D-myo-Inositol 3-phosphate phosphohydrolase (EC 3.1.3.25), encoded by PAES_RS02495.
- ATP + D-Glucose <=> ADP + H+ + D-glucose-6-phosphate in the cytosol. ATP:D-glucose 6-phosphotransferase (EC 2.7.1.1, 2.7.1.2), encoded by PAES_RS10050.

Genes: PAES_RS08625, PAES_RS08785, PAES_RS07555, PAES_RS08780, PAES_RS08615, PAES_RS08790, PAES_RS08630, PAES_RS04035, PAES_RS09235, PAES_RS02495, PAES_RS10050, PAES_RS08620